GCF_001423985 (apachecolab/GEM-Generation-Pipeline): Methionine Metabolism
Organism: an organism or community that the file does not name
21 reactions and 20 genes.
The model file names no subsystems; reactions are grouped by the subsystem or pathway that their identifiers have in BiGG, VMH, KEGG or MetaCyc, so a group may be only a fragment of its pathway.

- Acetyl-CoA + L-Homoserine => O Acetyl L homoserine + CoA in the cytosol. Homoserine O trans acetylase (EC 2.3.1.31), encoded by WP_056072475.1. Rhea 13701, 13702; KEGG R01776; MetaNetX MNXR100736.
- O Acetyl L homoserine + Hydrogen sulfide => Acetate + H+ + L-Homocysteine in the cytosol. O acetylhomoserine  thiol  lyase (EC 2.5.1.49), encoded by WP_056066525.1 or WP_056066806.1. Rhea 27822, 27823; KEGG R01287; MetaNetX MNXR95631.
- O Acetyl L homoserine + L-Cysteine <=> Acetate + L-Cystathionine + H+ in the cytosol. Metb1 (rev) (EC 2.5.1.48), encoded by WP_056066806.1. Rhea 30931, 30932; KEGG R03217; MetaNetX MNXR95637.
- L-Cystathionine + H2O => 2-Oxobutanoate + L-Cysteine + Ammonium in the cytosol. Cystathionine g lyase (EC 4.4.1.1), encoded by WP_056066806.1 or WP_056070403.1. Rhea 14005, 14006; KEGG R01001; MetaNetX MNXR97012.
- L-Cysteine + O-Succinyl-L-homoserine => L-Cystathionine + H+ + Succinate in the cytosol. O-succinylhomoserine lyase (L-cysteine) (EC 2.5.1.48), encoded by WP_056066806.1. Rhea 20397, 20398; KEGG R03260; MetaNetX MNXR104380.
- L-Cystathionine + H2O => L-Homocysteine + Ammonium + Pyruvate in the cytosol. Cystathionine b-lyase (EC 4.4.1.8), encoded by WP_056066525.1 or WP_056066806.1 or WP_056070403.1. Rhea 13965, 13966; KEGG R01286; MetaNetX MNXR96469.
- S-Adenosyl-L-homocysteine + H2O <=> Adenosine + L-Homocysteine in the cytosol. Adenosylhomocysteinase (EC 3.3.1.1), encoded by WP_056067976.1. Rhea 21708, 21709; KEGG R00192; MetaNetX MNXR95492.
- L-Homocysteine + L-Serine => L-Cystathionine + H2O in the cytosol. Cystathionine beta synthase (EC 4.2.1.22), encoded by WP_056069274.1 or WP_056073314.1. Rhea 10112, 10113; KEGG R01290; MetaNetX MNXR97019.
- S-Adenosyl-L-methionine + L-Homocysteine => S-Adenosyl-L-homocysteine + H+ + L-Methionine in the cytosol. Homocysteine S-methyltransferase (EC 2.1.1.10), encoded by WP_200937029.1. Rhea 21820, 21821; KEGG R00650; MetaNetX MNXR100577.
- S-Adenosyl-L-methionine + Cytosine <=> 5-Methylcytosine + S-Adenosyl-L-homocysteine + H+ in the cytosol. Cytosine 5 methyltransferase (EC 2.1.1.37), encoded by WP_235498608.1 or WP_235498609.1. MetaNetX MNXR97062.
- ATP + H2O + L-Methionine => S-Adenosyl-L-methionine + Phosphate + Diphosphate in the cytosol. Methionine adenosyltransferase (EC 2.5.1.6), encoded by WP_056072329.1. Rhea 21080, 21081; KEGG R00177; MetaNetX MNXR101407.
- H2O + L-Methionine => 2-Oxobutanoate + Methanethiol + Ammonium in the cytosol. Methionine g lyase (EC 4.4.1.11), encoded by WP_056066525.1 or WP_056066806.1. Rhea 23800, 23801; KEGG R00654; MetaNetX MNXR101474.
- Hydrogen peroxide + L-Methionine => H2O + L-Methionine Sulfoxide in the cytosol. Methionine oxidation (spontaneous), spontaneous (no gene). MetaNetX MNXR101479.
- L-Methionine Sulfoxide + Reduced thioredoxin => H2O + L-Methionine + Oxidized thioredoxin in the cytosol. L-methionine-S-oxide reductase (EC 1.8.4.13, 1.8.4.14), encoded by WP_056066074.1 or WP_056068034.1 or WP_056068352.1 or WP_056070690.1 or WP_056072021.1 or (WP_056068034.1 and WP_056068352.1) or (WP_056068352.1 and WP_056072021.1). KEGG R02025; MetaNetX MNXR101484.
- Hydrogen peroxide + L-Methionine => H2O + L-methionine-R-sulfoxide in the cytosol. Methionine oxidation 2 (spontaneous), spontaneous (no gene). MetaNetX MNXR138590.
- L-methionine-R-sulfoxide + Reduced thioredoxin => H2O + L-Methionine + Oxidized thioredoxin in the cytosol. L-methionine-R-sulfoxide reductase (EC 1.8.4.14), encoded by WP_056066074.1 or WP_056068034.1 or WP_056068352.1 or WP_056072021.1 or WP_056073057.1 or (WP_056068034.1 and WP_056068352.1) or (WP_056068034.1 and WP_056073053.1) or (WP_056068352.1 and WP_056072021.1) or (WP_056072021.1 and WP_056073053.1). KEGG R07608; MetaNetX MNXR138594.
- L-Homocysteine + 5 Methyltetrahydropteroyltri L glutamate C25H36N8O12 <=> Tetrahydropteroyltri L glutamate C24H34N8O12 + L-Methionine in the cytosol. MS_1, encoded by WP_056065956.1.
- 5-Methyltetrahydrofolate + L-Homocysteine => H+ + L-Methionine + 5,6,7,8-Tetrahydrofolate in the cytosol. Methionine synthase (EC 2.1.1.13), encoded by WP_056072346.1. Rhea 11172, 11173; KEGG R00946; MetaNetX MNXR101481.
- Hydrogen sulfide + O-Succinyl-L-homoserine <=> L-Homocysteine + Succinate + H+ in the cytosol. O succinylhomoserine lyase  H2S (EC 2.5.1.-, 2.5.1.48), encoded by WP_056066525.1. Rhea 27826, 27827; KEGG R01288; MetaNetX MNXR104382.
- Hydrogen sulfide + O-Succinyl-L-homoserine <=> H+ + L-Homocysteine + Succinate in the cytosol. O-succinylhomoserine lyase (H2S) (EC 2.5.1.-, 2.5.1.48), encoded by WP_056066806.1. Rhea 27826, 27827; KEGG R01288; MetaNetX MNXR104382.
- H2O + O-Succinyl-L-homoserine => 2-Oxobutanoate + H+ + Ammonium + Succinate in the cytosol. O succinylhomoserine lyase  elimination   reversible (EC 2.5.1.48, 4.2.99.9), encoded by WP_056066806.1. KEGG R00999; MetaNetX MNXR104384.